Murein Biosynthesis in an organism or community that the file does not name
Subsystem of JB_bin_30_pep (JianfengLiu1/Biohydrogen_GEMs_iMeta), a genome-scale metabolic model of an organism or community that the file does not name. It holds 10 reactions and 4 genes.
The model file names no subsystems; reactions are grouped by the subsystem or pathway that their identifiers have in BiGG, VMH, KEGG or MetaCyc, so a group may be only a fragment of its pathway.

1. Murein D,D-carboxypeptidase (murein5p3p) (periplasm), EC 3.4.16.4
   H2O + Two linked disacharide pentapeptide and tripeptide murein units (uncrosslinked, middle of chain) => D-Alanine + Two linked disacharide tetrapeptide and tripeptide murein units (uncrosslinked, middle of chain)  (periplasm)

2. Murein polymerizing transglycosylase
   2 Undecaprenyl-diphospho-N-acetylmuramoyl-(N-acetylglucosamine)-L-ala-D-glu-meso-2,6-diaminopimeloyl-D-ala-D-ala [cytosol] => 2 H+ [cytosol] + Two linked disacharide pentapeptide murein units (uncrosslinked, middle of chain) [periplasm] + 2 Undecaprenyl diphosphate [cytosol]
   Genes: JB_bin_30_GM000778 or JB_bin_30_GM001398 or JB_bin_30_GM001463 or JB_bin_30_GM001467 or (JB_bin_30_GM000778 and JB_bin_30_GM001463) or (JB_bin_30_GM001398 and JB_bin_30_GM001463)

3. Murein crosslinking transpeptidase 1A:(A2pm->D-ala) (periplasm)
   Two linked disacharide pentapeptide murein units (uncrosslinked, middle of chain) => D-Alanine + Two disacharide linked murein units, pentapeptide crosslinked tetrapeptide (A2pm->D-ala) (middle of chain)  (periplasm)
   Genes: JB_bin_30_GM001398

4. Murein D,D-carboxypeptidase (murein5px4p) (periplasm), EC 3.4.16.4
   H2O + Two disacharide linked murein units, pentapeptide crosslinked tetrapeptide (A2pm->D-ala) (middle of chain) => D-Alanine + Two disacharide linked murein units, tetrapeptide corsslinked tetrapeptide (A2pm->D-ala) (middle of chain)  (periplasm)

5. Murein L,D-carboxypeptidase (murein5px4p) (periplasm), EC 3.4.17.13
   H2O + Two disacharide linked murein units, pentapeptide crosslinked tetrapeptide (A2pm->D-ala) (middle of chain) => D-Alanyl-D-alanine + Two disacharide linked murein units, tripeptide crosslinked tetrapeptide (A2pm->D-ala) (middle of chain)  (periplasm)

6. Murein crosslinking transpeptidase 1B:(A2pm->A2pm) (periplasm)
   Two linked disacharide pentapeptide murein units (uncrosslinked, middle of chain) => D-Alanyl-D-alanine + Two disacharide linked murein units, pentapeptide corsslinked tripeptide (A2pm->A2pm) (middle of chain)  (periplasm)
   Genes: JB_bin_30_GM001398

7. Murein L,D-carboxypeptidase (murein5px3p) (periplasm), EC 3.4.17.13
   H2O + Two disacharide linked murein units, pentapeptide corsslinked tripeptide (A2pm->A2pm) (middle of chain) => D-Alanyl-D-alanine + Two disacharide linked murein units, tripeptide crosslinked tripeptide (A2pm->A2pm) (middle of chain)  (periplasm)

8. Murein polymerizing transglycosylase 2 (three linked units)
   Two linked disacharide pentapeptide murein units (uncrosslinked, middle of chain) [periplasm] + Undecaprenyl-diphospho-N-acetylmuramoyl-(N-acetylglucosamine)-L-ala-D-glu-meso-2,6-diaminopimeloyl-D-ala-D-ala [cytosol] => H+ [cytosol] + Three linked disacharide pentapeptide murein units (uncrosslinked, middle of chain) [periplasm] + Undecaprenyl diphosphate [cytosol]
   Genes: JB_bin_30_GM000778 or JB_bin_30_GM001398 or JB_bin_30_GM001463 or (JB_bin_30_GM000778 and JB_bin_30_GM001463) or (JB_bin_30_GM001398 and JB_bin_30_GM001463)

9. Murein crosslinking transpeptidase 1A:(A2pm->D-ala) (periplasm)
   Three linked disacharide pentapeptide murein units (uncrosslinked, middle of chain) => 2 D-Alanine + Three disacharide linked murein units (pentapeptide crosslinked tetrapeptide (A2pm->D-ala) tetrapeptide corsslinked tetrapeptide (A2pm->D-ala)) (middle of chain)  (periplasm)
   Genes: JB_bin_30_GM001398

10. Murein D,D-carboxypeptidase (murein5px4px4p) (periplasm), EC 3.4.16.4
   H2O + Three disacharide linked murein units (pentapeptide crosslinked tetrapeptide (A2pm->D-ala) tetrapeptide corsslinked tetrapeptide (A2pm->D-ala)) (middle of chain) => D-Alanine + Three disacharide linked murein units (tetrapeptide crosslinked tetrapeptide (A2pm->D-ala) & tetrapeptide corsslinked tetrapeptide (A2pm->D-ala)) (middle of chain)  (periplasm)